Oxidative phosphate pentose cycle in an organism or community that the file does not name
Subsystem of Model Exported from COBRA Toolbox (emilpaulitz/PCM), a genome-scale metabolic model of an organism or community that the file does not name. It holds 7 reactions and 18 genes.

- alpha-D-Glucose 6-phosphate ⇌ 2 H+, proton + beta-D-glucose 6-phosphate in the chloroplast. alpha-D-Glucose 6-phosphate ketol-isomerase (EC 5.3.1.9, 5.1.3.15), encoded by H0E87_004525.
- ThPP, Thiamine pyrophosphate + 2 H+, proton + Xylulose 5-phosphate ⇌ Glyceraldehyde 3-phosphate + alpha,beta-Dihydroxyethyl-TPP in the chloroplast. D-xylulose-5-phosphate:thiamin diphosphate glycolaldehydetransferase; (EC 2.2.1.1), encoded by H0E87_004862 or H0E87_019839 or H0E87_024213 or lcl_JACEGQ020000002.1_prot_KAH8516668.1_1779 or lcl_JACEGQ020000014.1_prot_KAH8488457.1_676.
- ThPP, Thiamine pyrophosphate + 2 H+, proton + Sedoheptulose 7-phosphate ⇌ D-Ribose 5-phosphate + alpha,beta-Dihydroxyethyl-TPP in the chloroplast. D-sedoheptulose-7-phosphate:thiamin diphosphate glycolaldehydetransferase (EC 2.2.1.1), encoded by H0E87_004862 or H0E87_019839 or H0E87_024213 or lcl_JACEGQ020000002.1_prot_KAH8516668.1_1779 or lcl_JACEGQ020000014.1_prot_KAH8488457.1_676.
- D-Ribose 5-phosphate ⇌ Ribulose 5-phosphate in the chloroplast. D-ribose-5-phosphate aldose-ketose-isomerase (EC 5.3.1.6), encoded by H0E87_009879 or H0E87_021266 or H0E87_023289.
- Ribulose 5-phosphate ⇌ Xylulose 5-phosphate in the chloroplast. D-Ribulose-5-phosphate 3-epimerase (EC 5.1.3.1), encoded by H0E87_025914 or lcl_JACEGQ020000015.1_prot_KAH8487119.1_929 or lcl_JACEGQ020000015.1_prot_KAH8487120.1_930.
- NADP+ + beta-D-glucose 6-phosphate → NADPH + H+, proton + Glucono-delta-lactone-6-phosphate in the chloroplast. beta-D-glucose-6-phosphate:NADP+ 1-oxoreductase (EC 1.1.1.49), encoded by H0E87_003184 or H0E87_025036 or lcl_JACEGQ020000001.1_prot_KAH8522450.1_4418 or lcl_JACEGQ020000001.1_prot_KAH8522451.1_4419 or lcl_JACEGQ020000003.1_prot_KAH8512936.1_621 or lcl_JACEGQ020000014.1_prot_KAH8489653.1_1872.
- alpha-D-Glucose 6-phosphate ⇌ D-Fructose 6-phosphate in the chloroplast. alpha-D-Glucose 6-phosphate ketol-isomerase (EC 5.3.1.9), encoded by H0E87_004525.